gapfilled_cpd00201_c0 (C-CoMP-STC/GEM-mit1002): Porphyrin and chlorophyll metabolism
Organism: an organism or community that the file does not name
18 reactions and 18 genes.
The model file names no subsystems; reactions are grouped by the subsystem or pathway that their identifiers have in BiGG, VMH, KEGG or MetaCyc, so a group may be only a fragment of its pathway.

reaction | equation | compartment | EC | gene rule | PMID
rxn03384_c0: Uroporphyrinogen I carboxy-lyase | 4 H+ + UroporphyrinogenI => 4 CO2 + CoproporphyrinogenI | cytosol | 4.1.1.37 | 3675 | -
rxn03535_c0: ATP:cob(I)yrinic acid-a,c-diamide Cobeta-adenosyltransferase | ATP + H+ + Cob(I)yrinate diamide => Triphosphate + Adenosyl cobyrinate diamide | cytosol | 2.5.1.17 | 1579 | -
rxn00029_c0: 5-aminolevulinate hydro-lyase (adding 5-aminolevulinate and cyclizing; porphobilinogen-forming) | 2 5-Aminolevulinate => 2 H2O + H+ + Porphobilinogen | cytosol | 4.2.1.24 | 496 | -
rxn00060_c0: porphobilinogen:(4-[2-carboxyethyl]-3-[carboxymethyl]pyrrol-2-yl)methyltransferase (hydrolysing) | H2O + 4 Porphobilinogen => 4 NH3 + Hydroxymethylbilane | cytosol | 2.5.1.61, 4.3.1.8 | 96 | -
rxn02264_c0: Hydroxymethylbilane hydro-lyase(cyclizing) | Hydroxymethylbilane <=> H2O + UroporphyrinogenIII | cytosol | 4.2.1.75 | 95 | -
rxn02288_c0: Uroporphyrinogen-III carboxy-lyase | 4 H+ + UroporphyrinogenIII => 4 CO2 + CoproporphyrinogenIII | cytosol | 4.1.1.37 | 3675 | -
rxn04704_c0: coproporphyrinogen-III:S-adenosyl-L-methionine oxidoreductase(decarboxylating) | 2 S-Adenosyl-L-methionine + CoproporphyrinogenIII => 2 CO2 + 2 L-Methionine + ProtoporphyrinogenIX + 2 5'-Deoxyadenosine | cytosol | 1.3.98.3, 1.3.99.22 | 2239 | -
rxn02303_c0: Coproporphyrinogen:oxygen oxidoreductase(decarboxylating) | O2 + 2 H+ + CoproporphyrinogenIII => 2 H2O + 2 CO2 + ProtoporphyrinogenIX | cytosol | 1.3.3.3 | 25 | -
rxn02774_c0: S-Adenosyl-L-methionine:uroporphyrin-III C-methyltransferase | NAD + Precorrin 2 <=> NADH + 2 H+ + Sirohydrochlorin | cytosol | 1.3.1.76 | 645 or 682 | -
rxn02056_c0: S-Adenosyl-L-methionine:uroporphyrin-III C-methyltransferase | 2 H+ + Siroheme <=> Sirohydrochlorin + Fe2+ | cytosol | 4.99.1.4 | 645 or 682 | -
rxn00056_c0: Fe(II):oxygen oxidoreductase | O2 + 4 H+ + 4 Fe2+ => 2 H2O + 4 fe3 | cytosol | 1.16.3.1 | 2046 or 2048 or 2047 | -
rxn00224_c0: protoheme ferro-lyase (protoporphyrin-forming) | Protoporphyrin + Fe2+ <=> Heme + 2 H+ | cytosol | 4.99.1.1 | 3662 | -
rxn05120_c0: protoheme IX farnesyltransferase | H2O + Heme + Farnesyldiphosphate => PPi + H+ + hemeO | cytosol | 2.5.1.- | 3906 or 3804 | -
rxn01629_c0: (S)-4-Amino-5-oxopentanoate 4,5-aminomutase | 5-Aminolevulinate <=> L-Glutamate1-semialdehyde | cytosol | 5.4.3.8 | 405 | -
rxn06591_c0: L-glutamate-semialdehyde: NADP+ oxidoreductase(L-glutamyl-tRNA(Glu)-forming) | NADPH + H+ + L-Glutamyl-tRNA-Glu <=> NADP + L-Glutamate1-semialdehyde + tRNA-Glu | cytosol | 1.2.1.70 | 1451 | -
rxn06937_c0: L-Glutamate:tRNA(Glu) ligase (AMP-forming) | ATP + L-Glutamate + tRNA-Glu => PPi + AMP + H+ + L-Glutamyl-tRNA-Glu | cytosol | 6.1.1.17, 6.1.1.24 | 1354 | -
rxn05029_c0: ATP:cobinamide Cobeta-adenosyltransferase | ATP + H+ + Cobinamide => Triphosphate + Adenosyl cobinamide | cytosol | 2.5.1.17 | 1579 | -
rxn01084_c0: ATP:cob(I)alamin Co-beta-adenosyltransferase | ATP + Cbl => Calomide + Triphosphate | cytosol | 2.5.1.17 | 1579 | -